Alternate Carbon and Nitrogen source, D Amino acids Metabolism in an organism or community that the file does not name
Subsystem of 1056_or_mb1_mdr_rdr_dp_mb2_lib_bz_fix (JorgeAEP/JorgeEspejel_MasterThesis), a genome-scale metabolic model of an organism or community that the file does not name. It holds 9 reactions and 2 genes.
The model file names no subsystems; reactions are grouped by the subsystem or pathway that their identifiers have in BiGG, VMH, KEGG or MetaCyc, so a group may be only a fragment of its pathway.

1. D Amino acid dehydrogenase  tyr D
   FAD + H2O + D Tyrosine => 3-(4-Hydroxyphenyl)pyruvate + FADH2 + Ammonium  (cytosol)
   Genes: LGNGDG_04955

2. D Amino acid dehydrogenase  val D
   FAD + H2O + D Valine => 3-Methyl-2-oxobutanoate + FADH2 + Ammonium  (cytosol)
   Genes: LGNGDG_04955

3. D Amino acid dehydrogenase  arg D
   FAD + H2O + D-Arginine => FADH2 + Ammonium + 2-Oxoarginine  (cytosol)
   Genes: LGNGDG_04955

4. D Amino acid dehydrogenase  leu D
   FAD + H2O + D Leucine => 4-Methyl-2-oxopentanoate + FADH2 + Ammonium  (cytosol)
   Genes: LGNGDG_04955

5. D Amino acid dehydrogenase  D met
   FAD + H2O + D-Methionine => FADH2 + Ammonium + 2-keto-4-methylthiobutyrate  (cytosol)
   Genes: LGNGDG_04955

6. D Amino acid dehydrogenase  orn D
   FAD + H2O + D-Ornithine => FADH2 + Ammonium + 5-Amino-2-oxopentanoate  (cytosol)
   Genes: LGNGDG_04955

7. D Amino acid dehydrogenase  pro D
   FAD + D-Proline => FADH2 + H+ + 1-Pyrroline-2-carboxylate  (cytosol)
   Genes: LGNGDG_04955

8. Delta1 piperideine 2 carboxylate reductase
   1-Pyrroline-2-carboxylate + 2 H+ + NADPH => NADP+ + L-Proline  (cytosol)
   Genes: LGNGDG_01237

9. D Amino acid dehydrogenase  ser D
   FAD + H2O + D-Serine => FADH2 + Hydroxypyruvate + Ammonium  (cytosol)
   Genes: LGNGDG_04955